modelseed (mishakula-group/BioEMMA_article): Pentose and glucuronate interconversions
Organism: an organism or community that the file does not name
25 reactions and 25 genes.
The model file names no subsystems; reactions are grouped by the subsystem or pathway that their identifiers have in BiGG, VMH, KEGG or MetaCyc, so a group may be only a fragment of its pathway.

- ATP + D-Ribulose → ADP + H+ + D-Ribulose5-phosphate in the cytosol. ATP:D-ribulose 5-phosphotransferase (EC 2.7.1.16, 2.7.1.47), encoded by BJKHBEAE_01557.
- 5-Dehydro-4-deoxy-D-glucuronate ⇌ 2,5-Diketo-3-deoxy-D-gluconate in the cytosol. 5-Dehydro-4-deoxy-D-glucuronate ketol-isomerase (EC 5.3.1.17), encoded by BJKHBEAE_00894.
- NAD + 2-keto-3-deoxygluconate ⇌ NADH + H+ + 2,5-Diketo-3-deoxy-D-gluconate in the cytosol. 2-Dehydro-3-deoxy-D-gluconate:NAD+ 5-oxidoreductase (EC 1.1.1.125, 1.1.1.127), encoded by BJKHBEAE_00893.
- L-Arabinose ⇌ L-Ribulose in the cytosol. L-Arabinose aldose-ketose-isomerase (EC 5.3.1.4), encoded by BJKHBEAE_01556.
- ATP + L-Ribulose → ADP + H+ + L-ribulose-5-phosphate in the cytosol. ATP:L-ribulose 5-phosphotransferase (EC 2.7.1.16), encoded by BJKHBEAE_01557.
- L-ribulose-5-phosphate ⇌ D-Xylulose5-phosphate in the cytosol. L-ribulose-5-phosphate 4-epimerase (EC 5.1.3.4), encoded by BJKHBEAE_01555.
- L-ribulose-5-phosphate ⇌ L-Xylulose 5-phosphate in the cytosol. L-ribulose-5-phosphate 3-epimerase (EC 5.-.-.-, 5.1.3.1, 5.1.3.22), encoded by BJKHBEAE_02837 or BJKHBEAE_02971.
- Xylose ⇌ D-Lyxulose in the cytosol. D-xylose aldose-ketose-isomerase (EC 5.3.1.5), encoded by BJKHBEAE_02988.
- ATP + D-Lyxulose → ADP + H+ + D-Xylulose5-phosphate in the cytosol. ATP:D-xylulose 5-phosphotransferase (EC 2.7.1.17), encoded by BJKHBEAE_02989.
- UTP + Glucose-1-phosphate → PPi + UDP-glucose in the cytosol. UTP:alpha-D-glucose-1-phosphate uridylyltransferase (EC 2.7.7.9), encoded by BJKHBEAE_03274 or BJKHBEAE_01510.
- H2O + 2 NAD + UDP-glucose ⇌ 2 NADH + 3 H+ + UDPglucuronate in the cytosol. UDP-glucose:NAD+ 6-oxidoreductase (EC 1.1.1.22), encoded by BJKHBEAE_04021.
- NADP + 3-Dehydro-L-gulonate ⇌ NADPH + H+ + 2,3-Dioxo-L-gulonate in the cytosol. 3-Dehydro-L-gulonate:NADP+ 2-oxidoreductase (EC 1.1.1.130), encoded by BJKHBEAE_02978.
- NAD + 3-Dehydro-L-gulonate ⇌ NADH + H+ + 2,3-Dioxo-L-gulonate in the cytosol. 3-Dehydro-L-gulonate:NAD+ 2-oxidoreductase (EC 1.1.1.130), encoded by BJKHBEAE_02978.
- ATP + 3-Dehydro-L-gulonate → ADP + H+ + 3-keto-L-gulonate-6-phosphate in the cytosol. ATP:3-dehydro-L-gulonate 6-phosphotransferase (EC 2.7.1.53), encoded by BJKHBEAE_02973.
- H+ + 3-keto-L-gulonate-6-phosphate → CO2 + L-Xylulose 5-phosphate in the cytosol. 3-dehydro-L-gulonate-6-phosphate carboxy-lyase (EC 4.1.1.85), encoded by BJKHBEAE_02972 or BJKHBEAE_02838.
- D-Galacturonate ⇌ D-Tagaturonate in the cytosol. D-Galacturonate aldose-ketose-isomerase (EC 5.3.1.12), encoded by BJKHBEAE_01900.
- NAD + D-Altronate ⇌ NADH + H+ + D-Tagaturonate in the cytosol. D-Altronate:NAD+ 3-oxidoreductase (EC 1.1.1.58), encoded by BJKHBEAE_03397.
- galacturonate ⇌ D-Tagaturonate in the cytosol. D-Galacturonate aldose-ketose-isomerase (EC 5.3.1.12), encoded by BJKHBEAE_01900.
- ATP + L-Lyxulose → ADP + H+ + L-Xylulose 1-phosphate in the cytosol. ATP:L-xylulose 1-phosphotransferase (EC 2.7.1.5), encoded by BJKHBEAE_03200.
- D-Altronate → H2O + 2-keto-3-deoxygluconate in the cytosol. D-altronate hydro-lyase (2-dehydro-3-deoxy-D-gluconate-forming) (EC 4.2.1.7), encoded by BJKHBEAE_01899.
- ATP + L-Lyxulose → ADP + H+ + L-Xylulose 5-phosphate in the cytosol. ATP:L-xylulose 5-phosphotransferase (EC 2.7.1.53), encoded by BJKHBEAE_02973.
- NAD + D-Mannonate ⇌ NADH + H+ + D-Fructuronate in the cytosol. D-Mannonate:NAD+ 5-oxidoreductase (EC 1.1.1.57), encoded by BJKHBEAE_02226 or BJKHBEAE_03375.
- Glucuronate ⇌ D-Fructuronate in the cytosol. D-glucuronate aldose-ketose-isomerase (EC 5.3.1.12), encoded by BJKHBEAE_01900.
- D-Mannonate → H2O + 2-keto-3-deoxygluconate in the cytosol. D-mannonate hydro-lyase (EC 4.2.1.8), encoded by BJKHBEAE_00412 or BJKHBEAE_02225.
- L-Lyxulose ⇌ L-Lyxose in the cytosol. L-lyxose aldose-ketose-isomerase (EC 5.3.1.-), encoded by BJKHBEAE_03199.